carve_LBmedium_gram_Btheta (inestm28/BioinformaticsDissertation2022): Transport, Outer Membrane
Organism: an organism or community that the file does not name
46 reactions and 16 genes.
The model file names no subsystems; reactions are grouped by the subsystem or pathway that their identifiers have in BiGG, VMH, KEGG or MetaCyc, so a group may be only a fragment of its pathway.

reaction | equation | compartment | EC | gene rule | PMID
14GLUCANtexi: 1,4-alpha-D-glucan transport via diffusion (extracellular to periplasm) irreversible | 1,4-alpha-D-glucan [extracellular space] → 1,4-alpha-D-glucan [periplasm] | several | 2.4.1.161 | - | -
2OBUTtex: 2-oxobutanoate transport via diffusion (extracellular to periplasm) | 2-Oxobutanoate [extracellular space] ⇌ 2-Oxobutanoate [periplasm] | several | - | WP_008765906.1 or WP_008767392.1 | -
3MBtex: 3-methylbutanoic acid transport via diffusion (extracellular to periplasm) | 3-Methylbutanoic acid [extracellular space] ⇌ 3-Methylbutanoic acid [periplasm] | several | - | WP_008765906.1 or WP_008767392.1 | -
3_4DHBZt2: Protocatechuate outher membrane transport | 3,4-Dihydroxybenzoate [extracellular space] ⇌ 3,4-Dihydroxybenzoate [periplasm] | several | - | - | -
4HBALDtex: 4-hydroxybenzaldehyde transport via diffusion (extracellular to periplasm) | 4-Hydroxybenzaldehyde [extracellular space] ⇌ 4-Hydroxybenzaldehyde [periplasm] | several | - | WP_008765906.1 or WP_008767392.1 | -
4HBZtex: 4-Hydroxybenzoate transport (extracellular) | 4-Hydroxybenzoate [extracellular space] ⇌ 4-Hydroxybenzoate [periplasm] | several | - | WP_008765906.1 or WP_008767392.1 | -
4OXPTNtex: 4 Oxopentanoate transport via diffusion | 4 Oxopentanoate [extracellular space] ⇌ 4 Oxopentanoate [periplasm] | several | - | - | -
ADNtex: Adenosine transport via diffusion (extracellular to periplasm) | Adenosine [extracellular space] ⇌ Adenosine [periplasm] | several | - | - | -
APCtex: Ampicilin transport  extracellular | Ampicillin [extracellular space] ⇌ Ampicillin [periplasm] | several | - | - | -
ASO4tex: Arsenate transporter (extracellular to periplasm) | Arsenate [extracellular space] ⇌ Arsenate [periplasm] | several | - | WP_008765906.1 or WP_008767392.1 | -
BZtex: Benzoate transport via diffusion (extracellular to periplasm) | Benzoate [extracellular space] ⇌ Benzoate [periplasm] | several | - | WP_008765906.1 or WP_008767392.1 | -
CMtpp: Chloramphenicol transport via TolC system | Chloramphenicol [periplasm] + H+ [periplasm] → Chloramphenicol [extracellular space] + H+ [cytosol] | several | - | (WP_008759761.1 and WP_008764108.1 and WP_008764109.1) or (WP_008766157.1 and WP_008766158.1 and WP_008766159.1) or (WP_008766158.1 and WP_008766159.1 and WP_011107656.1) | -
COt_1: Co transport via diffusion (extracellular to periplasm) | Carbon monoxide [extracellular space] ⇌ Carbon monoxide [periplasm] | several | - | none (spontaneous) | -
CRO4tex: Cromate transport via diffusion (extracellular to periplasm) | Chromate [extracellular space] ⇌ Chromate [periplasm] | several | - | WP_008765906.1 or WP_008767392.1 | -
CU2tonex: Cupper transport via ton system  extracellular | Copper [extracellular space] + H+ [periplasm] → Copper [periplasm] + H+ [cytosol] | several | - | WP_008763543.1 | -
DADNtex: Deoxyadenosine transport via diffusion (extracellular to periplasm) | Deoxyadenosine [extracellular space] ⇌ Deoxyadenosine [periplasm] | several | - | - | -
DCYTtex: Deoxycytidine transport via diffusion (extracellular to periplasm) | Deoxycytidine [extracellular space] ⇌ Deoxycytidine [periplasm] | several | - | - | -
DOXRBCNtpp: Doxorubicin transport via TolC system | Doxorubicin [periplasm] + H+ [periplasm] → Doxorubicin [extracellular space] + H+ [cytosol] | several | - | WP_008766158.1 and WP_008766159.1 and WP_011107656.1 | -
DURItex: Deoxyuridine transport via diffusion (extracellular to periplasm) | Deoxyuridine [extracellular space] ⇌ Deoxyuridine [periplasm] | several | - | - | -
FE3DCITtonex: Ferric-dicitrate transport via ton system (extracellular) | Fe(III)dicitrate [extracellular space] + H+ [periplasm] → Fe(III)dicitrate [periplasm] + H+ [cytosol] | several | - | WP_008763543.1 or (WP_008760582.1 and WP_008763543.1 and WP_011107990.1) | -
FEENTERtonex: Fe-enterobactin transport via ton system (extracellular) | Fe-enterobactin [extracellular space] + H+ [periplasm] → Fe-enterobactin [periplasm] + H+ [cytosol] | several | - | (WP_008760582.1 and WP_008763543.1) or (WP_008763543.1 and WP_011108255.1) or (WP_008763543.1 and WP_011109268.1) or (WP_008760582.1 and WP_008763543.1 and WP_011108255.1) or (WP_008760582.1 and WP_008763543.1 and WP_011109268.1) | -
FUSAtpp: Fusidic acid transport via TolC system | Fusidic acid [periplasm] + H+ [periplasm] → Fusidic acid [extracellular space] + H+ [cytosol] | several | - | WP_008766158.1 and WP_008766159.1 and WP_011107656.1 | -
GLUTARtex: Glutarate transport via diffusion  extracellular to periplasm | Glutarate [extracellular space] ⇌ Glutarate [periplasm] | several | - | - | -
GUAtex: Guanine transport via diffusion (extracellular to periplasm) | Guanine [extracellular space] ⇌ Guanine [periplasm] | several | - | WP_008765906.1 or WP_008767392.1 | -
M_Xylt1: M xylene  outer membrane porin transport | M-Xylene [extracellular space] ⇌ M-Xylene [periplasm] | several | - | - | -
OXFOtex: Oxalate:Formate antiporter (extracellular to periplasm) | Oxalate [extracellular space] ⇌ Oxalate [periplasm] | several | - | WP_008765906.1 or WP_008767392.1 | -
PEALtex: Phenylethanol transport difusion | Phenylethyl alcohol [extracellular space] ⇌ Phenylethyl alcohol [periplasm] | several | - | - | -
PHEHPAtexi: 7 Phenylheptanoic acid transport via diffusion  extracellular to periplasm | 7 Phenylheptanoic acid [extracellular space] → 7 Phenylheptanoic acid [periplasm] | several | - | - | -
PHEMEtonex: Heme ton dependend transport system  extracellular to periplasm | H+ [periplasm] + Protoheme [extracellular space] → H+ [cytosol] + Protoheme [periplasm] | several | - | WP_008763543.1 and WP_162303106.1 | -
PHEOCTAtexi: 8 Phenyloctanoic acid transport via diffusion  extracellular to periplasm | 8 Phenyloctanoic acid [extracellular space] → 8 Phenyloctanoic acid [periplasm] | several | - | - | -
PTAtex: Pentanoate transport via diffusion (extracellular to periplasm) | Pentanoate [extracellular space] ⇌ Pentanoate [periplasm] | several | - | WP_008765906.1 or WP_008767392.1 | -
P_Xylt1: P xylene  outer membrane porin transport | P-methyltoluene [extracellular space] ⇌ P-methyltoluene [periplasm] | several | - | - | -
RHA101tex: R 3 Hydroxy acid transport diffusion C101  extracellular to periplasm | 3 Hydroxy 4Z decenic acid [periplasm] ⇌ 3 Hydroxy 4Z decenic acid [extracellular space] | several | - | - | -
RHA50tex: R 3 Hydroxy acid transport diffusion C50  extracellular to periplasm | 3 Hydroxypentanoic acid [periplasm] ⇌ 3 Hydroxypentanoic acid [extracellular space] | several | - | - | -
RHA60tex: R 3 Hydroxy acid transport diffusion C60  extracellular to periplasm | 3 hydroxyhexanoic acid [periplasm] ⇌ 3 hydroxyhexanoic acid [extracellular space] | several | - | - | -
RHA80tex: R 3 Hydroxy acid transport diffusion C80  extracellular to periplasm | 3 hydroxyoctanoic acid [periplasm] ⇌ 3 hydroxyoctanoic acid [extracellular space] | several | - | - | -
RHAP50tex: R 3 Hydroxyphenyl acid transport diffusion C50  extracellularperiplasm | 3 Hydroxy 5 phenylpentanoic acic [periplasm] ⇌ 3 Hydroxy 5 phenylpentanoic acic [extracellular space] | several | - | - | -
RHAP60tex: R 3 Hydroxyphenyl acid transport diffusion C60  extracellularperiplasm | 3 Hydroxy 6 phenylhexanoic acid [periplasm] ⇌ 3 Hydroxy 6 phenylhexanoic acid [extracellular space] | several | - | - | -
SALCHS4FEtonex: Salmochelin S4 Fe III transport via ton system extracellular | H+ [periplasm] + Salmochelin-S4-Fe-III [extracellular space] → H+ [cytosol] + Salmochelin-S4-Fe-III [periplasm] | several | - | (WP_008760582.1 and WP_008763543.1) or (WP_008763543.1 and WP_011107297.1) or (WP_008763543.1 and WP_011109268.1) or (WP_008760582.1 and WP_008763543.1 and WP_011107297.1) or (WP_008760582.1 and WP_008763543.1 and WP_011109268.1) | -
SHEMEtonex: Siroheme ton dependend transport system  extracellular to periplasm | H+ [periplasm] + Siroheme [extracellular space] → H+ [cytosol] + Siroheme [periplasm] | several | - | WP_008763543.1 and WP_162303106.1 | -
TNTtex: Trinitrotoluene transport via diffusion  extracellular to periplasm  irreversible | 2 4 6 Trinitrotoluene [extracellular space] → 2 4 6 Trinitrotoluene [periplasm] | several | - | - | -
TOLtex: Toluene  outer membrane porin transport | Toluene [extracellular space] ⇌ Toluene [periplasm] | several | - | WP_008765906.1 or WP_008767392.1 | -
TTRCYCtpp: Tetracycline transport via TolC system | H+ [periplasm] + Tetracycline [periplasm] → H+ [cytosol] + Tetracycline [extracellular space] | several | - | (WP_008759761.1 and WP_008764108.1 and WP_008764109.1) or (WP_008766157.1 and WP_008766158.1 and WP_008766159.1) or (WP_008766158.1 and WP_008766159.1 and WP_011107656.1) | -
URItex: Uridine transport via diffusion (extracellular to periplasm) | Uridine [extracellular space] ⇌ Uridine [periplasm] | several | - | - | -
NOVBCNtex: Novobiocin transport via diffusion (extracellular to periplasm) | Novobiocin [extracellular space] ⇌ Novobiocin [periplasm] | several | - | none (spontaneous) | -
NOVBCNtpp: Novobiocin transport via TolC system | H+ [periplasm] + Novobiocin [periplasm] → H+ [cytosol] + Novobiocin [extracellular space] | several | - | WP_008766158.1 and WP_008766159.1 and WP_011107656.1 | -

Genes: WP_008765906.1, WP_008767392.1, WP_008759761.1, WP_008764108.1, WP_008764109.1, WP_008766157.1, WP_008766158.1, WP_008766159.1, WP_011107656.1, WP_008763543.1, WP_008760582.1, WP_011107990.1, WP_011108255.1, WP_011109268.1, WP_162303106.1, WP_011107297.1